One subsystem of GintestinalisAssemblageEP15 (maureencarey/paradigm), a genome-scale metabolic model of an organism or community that the file does not name: 4 reactions and 4 genes.
The model file names no subsystems; reactions are grouped by the subsystem or pathway that their identifiers have in BiGG, VMH, KEGG or MetaCyc, so a group may be only a fragment of its pathway.

1. 3-dehydroquinate dehydratase, irreversible, EC 4.2.1.10
   3-Dehydroquinate → 3-Dehydroshikimate + H2O  (cytosol)
   Genes: GLP15_3306-t26_1-p1

2. Tyrosine transaminase, EC 2.6.1.9, 2.6.1.5, 2.6.1.57, 2.6.1.1
   2-Oxoglutarate + L-Tyrosine → 3-(4-Hydroxyphenyl)pyruvate + L-Glutamate  (cytosol)
   Genes: GLP15_2904-t26_1-p1 or GLP15_3991-t26_1-p1 or GLP15_43-t26_1-p1

3. Tyrosine transaminase  irreversible, EC 2.6.1.9, 2.6.1.5, 2.6.1.57, 2.6.1.1
   3-(4-Hydroxyphenyl)pyruvate + L-Glutamate → 2-Oxoglutarate + L-Tyrosine  (cytosol)
   Genes: GLP15_2904-t26_1-p1

4. Phenylalanine transaminase, EC 2.6.1.58, 2.6.1.57, 2.6.1.9, 2.6.1.5, 2.6.1.42, 2.6.1.1
   2-Oxoglutarate + L-Phenylalanine → L-Glutamate + Phenylpyruvate  (cytosol)
   Genes: GLP15_2904-t26_1-p1 or GLP15_3991-t26_1-p1 or GLP15_43-t26_1-p1

Subsystem: Tyrosine, Tryptophan, and Phenylalanine Metabolism